# Selenocompound metabolism - Streptococcus pyogenes SSI-1 (serotype M3)
KEGG pathway sps00450
Organism: Streptococcus pyogenes SSI-1 (serotype M3) (Prokaryotes > Bacteria > Bacilli > Streptococcus)
Projected from a reference pathway through KEGG orthologs, so not all of it need apply to this organism.
Class: Metabolism > Metabolism of other amino acids

Reactions
  L-Selenocysteine => L-Alanine + Hydrogen selenide. L-Selenocysteine + Reduced acceptor <=> Hydrogen selenide + L-Alanine + Acceptor (R03599, EC 4.4.1.16). Catalysed by cysteine desulfurase / selenocysteine lyase: SPs0216.
  L-Selenocystathionine => Selenohomocysteine. L-Selenocystathionine + H2O <=> Selenohomocysteine + Ammonia + Pyruvate (R04941, EC 4.4.1.13). Catalysed by cysteine-S-conjugate beta-lyase: SPs0136.
  L-Selenomethionine => Selenomethionyl-tRNA(Met). ATP + L-Selenomethionine + tRNA(Met) <=> AMP + Diphosphate + Selenomethionyl-tRNA(Met) (R04773, EC 6.1.1.10). Catalysed by methionyl-tRNA synthetase: SPs1557.
  Selenite => Hydrogen selenide. Hydrogen selenide + 3 NADP+ + 3 H2O <=> Selenite + 3 NADPH + 5 H+ (R03596, EC 1.8.1.9). Catalysed by thioredoxin reductase (NADPH): SPs0467.
  Methylselenic acid => Methaneselenol. 2 NADPH + 2 H+ + Methylselenic acid <=> 2 NADP+ + 2 H2O + Methaneselenol (R09372, EC 1.8.1.9). Catalysed by thioredoxin reductase (NADPH): SPs0467.
